Glyoxylate and dicarboxylate metabolism in an organism or community that the file does not name
Subsystem of SRR9220107.asm1 (Gibbons-Lab/2021_microbiome_course_data), a genome-scale metabolic model of an organism or community that the file does not name. It holds 5 reactions and 11 genes.
The model file names no subsystems; reactions are grouped by the subsystem or pathway that their identifiers have in BiGG, VMH, KEGG or MetaCyc, so a group may be only a fragment of its pathway.

1. 2-dehydro-3-deoxy-phosphogluconate aldolase (DDPGA), EC 4.1.3.16, 4.1.3.42
   4 Hydroxy 2 oxoglutarate ⇌ Glyoxylate + Pyruvate  (cytosol)
   Genes: k141_206_16 or k141_252_76

2. Glyoxylate oxidase (GLXO1)
   Glyoxylate + H2O + NAD+ → 2 H+ + NADH + Oxalate  (cytosol)
   Genes: k141_249_51

3. Glycolate oxidase (GLYCTO1), EC 1.1.3.15
   Glycolate + O2 → Glyoxylate + Hydrogen peroxide  (cytosol)
   Genes: k141_30_3 or (k141_30_4 and k141_30_5) or (k141_30_3 and k141_30_4 and k141_30_5)

4. (3R)-3-Hydroxybutanoyl-CoA hydro-lyase (HBCHLR), EC 4.2.1.55
   (R)-3-Hydroxybutyryl-CoA ⇌ Crotonoyl-CoA + H2O  (cytosol)
   Genes: k141_267_33 or k141_267_34 or k141_267_75

5. Tartronate semialdehyde reductase (NADP) (TRSARyr)
   2-Hydroxy-3-oxopropanoate + H+ + NADPH → (R)-Glycerate + NADP+  (cytosol)
   Genes: k141_234_5 or k141_92_27